Pathway: Base excision repair - Streptomyces sp. JL2001
KEGG pathway stjl03410
Organism: Streptomyces sp. JL2001 (Prokaryotes > Bacteria > Actinomycetota > Streptomyces)
Genes are placed on KEGG's reference pathway by orthology. The organism may not use every step.
Only part of this genome's gene assignments is listed here.
Class: Genetic Information Processing > Replication and repair

Base excision repair (BER) is the predominant DNA damage repair pathway for the processing of small base lesions, derived from oxidation and alkylation damages. BER is normally defined as DNA repair initiated by lesion-specific DNA glycosylases and completed by either of the two sub-pathways: short-patch BER where only one nucleotide is replaced and long-patch BER where 2-13 nucleotides are replaced. Each sub-pathway of BER relies on the formation of protein complexes that assemble at the site of the DNA lesion and facilitate repair in a coordinated fashion. This process of complex formation appears to provide an increase in specificity and efficiency to the BER pathway, thereby facilitating the maintenance of genome integrity by preventing the accumulation of highly toxic repair intermediates.

Genes
  ligA (ACE1OA_10380): DNA ligase (NAD+) [K01972; EC 6.5.1.2]
  ligA (ACE1OA_31270): DNA ligase (NAD+) [K01972; EC 6.5.1.2]
  polA (ACE1OA_26165): DNA polymerase I [K02335; EC 2.7.7.7]
  nth (ACE1OA_18790): endonuclease III [K10773; EC 3.2.2.-, 4.2.99.18]
